EMBL GEMs Conexibacter woesei Iso977N: Lysine metabolism
Organism: Conexibacter woesei Iso977N
6 reactions and 7 genes.
The model file names no subsystems; reactions are grouped by the subsystem or pathway that their identifiers have in BiGG, VMH, KEGG or MetaCyc, so a group may be only a fragment of its pathway.

1. Lysine oxygenase, EC 1.13.12.2
   L-Lysine + O2 => CO2 + H+ + H2O + 5-Aminopentanamide  (cytosol)
   Genes: WP_081691100.1

2. APENTAMAH, EC 3.5.1.30
   H2O + 5-Aminopentanamide => 5-Aminopentanoate + Ammonia  (cytosol)
   Genes: WP_027005208.1

3. 5-aminopentanoate:2-oxoglutarate aminotransferase, EC 2.6.1.48
   2-Oxoglutarate + 5-Aminopentanoate <=> L-Glutamate + 5-Oxopentanoate  (cytosol)

4. Glutarate-semialdehyde:NAD+ oxidoreductase, EC 1.2.1.20
   H2O + Nicotinamide adenine dinucleotide + 5-Oxopentanoate => 2 H+ + Nicotinamide adenine dinucleotide - reduced + Glutarate  (cytosol)
   Genes: WP_027005121.1 or WP_027006756.1 or WP_027007428.1

5. Glutaryl-CoA synthetase, EC 6.2.1.6
   ATP + Coenzyme A + Glutarate => ADP + Phosphate + Glutaryl-CoA  (cytosol)
   Genes: WP_027005315.1

6. Glutaryl-CoA dehydrogenase (citosol), EC 1.3.99.7
   Flavin adenine dinucleotide oxidized + H+ + Glutaryl-CoA => Crotonoyl-CoA + CO2 + Flavin adenine dinucleotide reduced  (cytosol)
   Genes: WP_027006975.1

Genes: WP_027005208.1, WP_027005315.1, WP_027006975.1, WP_081691100.1, WP_027005121.1, WP_027006756.1, WP_027007428.1